One subsystem of EMBL GEMs Enterococcus mundtii QU 25 QU25, a genome-scale metabolic model of Enterococcus mundtii QU 25 QU25: 8 reactions and 6 genes.
The model file names no subsystems; reactions are grouped by the subsystem or pathway that their identifiers have in BiGG, VMH, KEGG or MetaCyc, so a group may be only a fragment of its pathway.

reaction | equation | compartment | EC | gene rule | PMID
Deoxycytidine kinase | ATP + Deoxycytidine -> ADP + DCMP + H+ | cytosol | 2.7.1.145, 2.7.1.213, 2.7.1.74 | WP_010734707.1 | -
NAD kinase  GTP | GTP + NAD+ -> GDP + H+ + NADP+ | cytosol | 2.7.1.23 | EM4838_RS12325 [WP_010734258_1] | -
NAD kinase  dATP | DATP + NAD+ -> DADP + H+ + NADP+ | cytosol | 2.7.1.23 | EM4838_RS12325 [WP_010734258_1] | -
NAD kinase  dGTP | DGTP + NAD+ -> DGDP + H+ + NADP+ | cytosol | 2.7.1.23 | EM4838_RS12325 [WP_010734258_1] | -
NAD kinase  dCTP | DCTP + NAD+ -> DCDP + H+ + NADP+ | cytosol | 2.7.1.23 | EM4838_RS12325 [WP_010734258_1] | -
NAD kinase  dTTP | DTTP + NAD+ -> DTDP + H+ + NADP+ | cytosol | 2.7.1.23 | EM4838_RS12325 [WP_010734258_1] | -
Phosphoribosylformylglycinamidine synthase | ATP + N2-Formyl-N1-(5-phospho-D-ribosyl)glycinamide + L-Glutamine + H2O -> ADP + 2-(Formamido)-N1-(5-phospho-D-ribosyl)acetamidine + L-Glutamate + 2 H+ + Phosphate | cytosol | 6.3.5.3 | WP_010735683.1 and WP_023519515.1 and WP_023519516.1 | -
Phosphoribosylaminoimidazole synthetase | ATP + 2-(Formamido)-N1-(5-phospho-D-ribosyl)acetamidine -> ADP + 5-amino-1-(5-phospho-D-ribosyl)imidazole + H+ + Phosphate | cytosol | 6.3.3.1 | WP_023519517.1 | -

Genes: WP_010734707.1, EM4838_RS12325, WP_023519517.1, WP_010735683.1, WP_023519515.1, WP_023519516.1

Subsystem: Nucleotides and nucleic acids